One subsystem of Achromobacter xylosoxidans PCF1_G1387 (cristalzucsd/Achromobacter_xylosoxidans), a genome-scale metabolic model of Achromobacter xylosoxidans: 159 reactions and 32 genes (part 1 of 2).
The model file names no subsystems; reactions are grouped by the subsystem or pathway that their identifiers have in BiGG, VMH, KEGG or MetaCyc, so a group may be only a fragment of its pathway.

1. Glycerophosphodiester phosphodiesterase (Glycerophosphocholine), EC 3.1.4.46, 3.1.4.2
   Sn-Glycero-3-phosphocholine + H2O → H+ + Glycerol 3-phosphate + Choline  (cytoplasm)
   Genes: fig|222.276.peg.883

2. Phosphatidylglycerol synthase (n-C18:0), EC 2.7.8.5
   Glycerol 3-phosphate + CDP-1,2-dioctadecanoylglycerol → H+ + CMP + Phosphatidylglycerophosphate (dioctadecanoyl, n-C18:0)  (cytoplasm)
   Genes: fig|222.276.peg.5409

3. Phosphatidylglycerol phosphate phosphatase (n-C18:0), EC 3.1.3.27
   H2O + Phosphatidylglycerophosphate (dioctadecanoyl, n-C18:0) → Phosphate + Phosphatidylglycerol (dioctadecanoyl, n-C18:0)  (cytoplasm)
   Genes: fig|222.276.peg.4786

4. Glycerol-3-phosphate acyltransferase (C14:1), EC 2.3.1.15
   Glycerol 3-phosphate + Cis-tetradec-7-enoyl-[acyl-carrier protein] (n-C14:1) → 1-tetradec-7-enoyl-sn-glycerol 3-phosphate + Acyl carrier protein  (cytoplasm)
   Genes: fig|222.276.peg.2671

5. 1-tetradec-7-enoyl-sn-glycerol 3-phosphate O-acyltransferase (n-C14:1), EC 2.3.1.51
   Cis-tetradec-7-enoyl-[acyl-carrier protein] (n-C14:1) + 1-tetradec-7-enoyl-sn-glycerol 3-phosphate → 1,2-ditetradec-7-enoyl-sn-glycerol 3-phosphate + Acyl carrier protein  (cytoplasm)
   Genes: fig|222.276.peg.3387 or fig|222.276.peg.4619

6. CDP-diacylglycerol synthetase (n-C14:1), EC 2.7.7.41
   H+ + 1,2-ditetradec-7-enoyl-sn-glycerol 3-phosphate + CTP → CDP-1,2-ditetradec-7-enoylglycerol + Diphosphate  (cytoplasm)
   Genes: fig|222.276.peg.1471

7. Phosphatidylglycerol synthase (n-C14:1)
   Glycerol 3-phosphate + CDP-1,2-ditetradec-7-enoylglycerol → Phosphatidylglycerophosphate (ditetradec-7-enoyl, n-C14:1) + H+ + CMP  (cytoplasm)
   Genes: fig|222.276.peg.4153

8. Phosphatidylglycerol phosphate phosphatase (n-C14:1)
   Phosphatidylglycerophosphate (ditetradec-7-enoyl, n-C14:1) + H2O → Phosphate + Phosphatidylglycerol (ditetradec-7-enoyl, n-C14:1)  (cytoplasm)
   Genes: fig|222.276.peg.4786

9. Phosphatidylserine syntase (n-C14:1)
   L-Serine + CDP-1,2-ditetradec-7-enoylglycerol → H+ + CMP + Phosphatidylserine (ditetradec-7-enoyl, n-C14:1)  (cytoplasm)
   Genes: fig|222.276.peg.2848

10. Phosphatidylserine decarboxylase (n-C14:1)
   H+ + Phosphatidylserine (ditetradec-7-enoyl, n-C14:1) → Phosphatidylethanolamine (ditetradec-7-enoyl, n-C14:1) + CO2  (cytoplasm)
   Genes: fig|222.276.peg.1018

11. Glycerol-3-phosphate acyltransferase (C18:1), EC 2.3.1.15
   Glycerol 3-phosphate + Cis-octadec-11-enoyl-[acyl-carrier protein] (n-C18:1) → 1-octadec-11-enoyl-sn-glycerol 3-phosphate + Acyl carrier protein  (cytoplasm)
   Genes: fig|222.276.peg.2671

12. 1-octadec-7-enoyl-sn-glycerol 3-phosphate O-acyltransferase (n-C18:1), EC 2.3.1.51
   1-octadec-11-enoyl-sn-glycerol 3-phosphate + Cis-octadec-11-enoyl-[acyl-carrier protein] (n-C18:1) → 1,2-dioctadec-11-enoyl-sn-glycerol 3-phosphate + Acyl carrier protein  (cytoplasm)
   Genes: fig|222.276.peg.3387 or fig|222.276.peg.4619

13. CDP-diacylglycerol synthetase (n-C18:1), EC 2.7.7.41
   H+ + 1,2-dioctadec-11-enoyl-sn-glycerol 3-phosphate + CTP → Diphosphate + CDP-1,2-dioctadec-11-enoylglycerol  (cytoplasm)
   Genes: fig|222.276.peg.1471

14. Phosphatidylglycerol synthase (n-C18:1), EC 2.7.8.5
   Glycerol 3-phosphate + CDP-1,2-dioctadec-11-enoylglycerol → H+ + CMP + Phosphatidylglycerophosphate (dioctadec-11-enoyl, n-C18:1)  (cytoplasm)
   Genes: fig|222.276.peg.5409

15. Phosphatidylglycerol phosphate phosphatase (n-C18:1), EC 3.1.3.27
   H2O + Phosphatidylglycerophosphate (dioctadec-11-enoyl, n-C18:1) → Phosphate + Phosphatidylglycerol (dioctadec-11-enoyl, n-C18:1)  (cytoplasm)
   Genes: fig|222.276.peg.4786

16. Cyclopropane fatty acid synthase (Phosphatidylglycerol, n-C18:0), EC 2.1.1.79
   2 S-Adenosyl-L-methionine + Phosphatidylglycerol (dioctadec-11-enoyl, n-C18:1) → 2 H+ + 2 S-Adenosyl-L-homocysteine + Cyclopropane phosphatidylglycerol (dioctadec-11,12-cyclo-anoyl, n-C18:0 cyclo)  (cytoplasm)
   Genes: fig|222.276.peg.380 or fig|222.276.peg.5355 or fig|222.276.peg.4851

17. Phosphatidylserine syntase (n-C18:1), EC 2.7.8.8
   L-Serine + CDP-1,2-dioctadec-11-enoylglycerol → H+ + Phosphatidylserine (dioctadec-11-enoyl, n-C18:1) + CMP  (cytoplasm)
   Genes: fig|222.276.peg.2848

18. Phosphatidylserine decarboxylase (n-C18:1), EC 4.1.1.65
   H+ + Phosphatidylserine (dioctadec-11-enoyl, n-C18:1) → Phosphatidylethanolamine (dioctadec-11-enoyl, n-C18:1) + CO2  (cytoplasm)
   Genes: fig|222.276.peg.1018

19. Cyclopropane fatty acid synthase (Phosphatidylethanolamine, n-C18:0), EC 2.1.1.79
   2 S-Adenosyl-L-methionine + Phosphatidylethanolamine (dioctadec-11-enoyl, n-C18:1) → 2 H+ + 2 S-Adenosyl-L-homocysteine + Cyclopropane phosphatidylethanolamine (dioctadec-11,12-cyclo-anoyl, n-C18:0 cyclo)  (cytoplasm)
   Genes: fig|222.276.peg.380 or fig|222.276.peg.5355 or fig|222.276.peg.4851

20. Glycerol-3-phosphate acyltransferase (C14:0), EC 2.3.1.15
   Glycerol 3-phosphate + Myristoyl-ACP (n-C14:0ACP) → 1-tetradecanoyl-sn-glycerol 3-phosphate + Acyl carrier protein  (cytoplasm)
   Genes: fig|222.276.peg.2675

21. 1-tetradecanoyl-sn-glycerol 3-phosphate O-acyltransferase (n-C14:0), EC 2.3.1.51
   1-tetradecanoyl-sn-glycerol 3-phosphate + Myristoyl-ACP (n-C14:0ACP) → 1,2-ditetradecanoyl-sn-glycerol 3-phosphate + Acyl carrier protein  (cytoplasm)
   Genes: fig|222.276.peg.3387 or fig|222.276.peg.4619

22. CDP-diacylglycerol synthetase (n-C14:0), EC 2.7.7.41
   H+ + CTP + 1,2-ditetradecanoyl-sn-glycerol 3-phosphate → CDP-1,2-ditetradecanoylglycerol + Diphosphate  (cytoplasm)
   Genes: fig|222.276.peg.1471

23. Phosphatidylglycerol synthase (n-C14:0)
   Glycerol 3-phosphate + CDP-1,2-ditetradecanoylglycerol → H+ + Phosphatidylglycerophosphate (ditetradecanoyl, n-C14:0) + CMP  (cytoplasm)
   Genes: fig|222.276.peg.5409

24. Phosphatidylglycerol phosphate phosphatase (n-C14:0)
   Phosphatidylglycerophosphate (ditetradecanoyl, n-C14:0) + H2O → Phosphate + Phosphatidylglycerol (ditetradecanoyl, n-C14:0)  (cytoplasm)
   Genes: fig|222.276.peg.4786

25. Glycerol-3-phosphate acyltransferase (C16:0), EC 2.3.1.15
   Glycerol 3-phosphate + Palmitoyl-ACP (n-C16:0ACP) → 1-hexadecanoyl-sn-glycerol 3-phosphate + Acyl carrier protein  (cytoplasm)
   Genes: fig|222.276.peg.2671

26. 1-hexadecanoyl-sn-glycerol 3-phosphate O-acyltransferase (n-C16:0), EC 2.3.1.51
   1-hexadecanoyl-sn-glycerol 3-phosphate + Palmitoyl-ACP (n-C16:0ACP) → 1,2-dihexadecanoyl-sn-glycerol 3-phosphate + Acyl carrier protein  (cytoplasm)
   Genes: fig|222.276.peg.3387 or fig|222.276.peg.4619

27. CDP-diacylglycerol synthetase (n-C16:0), EC 2.7.7.41
   1,2-dihexadecanoyl-sn-glycerol 3-phosphate + H+ + CTP → Diphosphate + CDP-1,2-dihexadecanoylglycerol  (cytoplasm)
   Genes: fig|222.276.peg.1471

28. Phosphatidylglycerol synthase (n-C16:0), EC 2.7.8.5
   Glycerol 3-phosphate + CDP-1,2-dihexadecanoylglycerol → H+ + Phosphatidylglycerophosphate (dihexadecanoyl, n-C16:0) + CMP  (cytoplasm)
   Genes: fig|222.276.peg.5409

29. Phosphatidylglycerol phosphate phosphatase (n-C16:0), EC 3.1.3.27
   Phosphatidylglycerophosphate (dihexadecanoyl, n-C16:0) + H2O → Phosphate + Phosphatidylglycerol (dihexadecanoyl, n-C16:0)  (cytoplasm)
   Genes: fig|222.276.peg.4786

30. Phosphatidylserine syntase (n-C16:0), EC 2.7.8.8
   L-Serine + CDP-1,2-dihexadecanoylglycerol → H+ + Phosphatidylserine (dihexadecanoyl, n-C16:0) + CMP  (cytoplasm)
   Genes: fig|222.276.peg.2848

31. Phosphatidylserine decarboxylase (n-C16:0), EC 4.1.1.65
   H+ + Phosphatidylserine (dihexadecanoyl, n-C16:0) → Phosphatidylethanolamine (dihexadecanoyl, n-C16:0) + CO2  (cytoplasm)
   Genes: fig|222.276.peg.1018

32. Glycerol-3-phosphate acyltransferase (C16:1), EC 2.3.1.15
   Glycerol 3-phosphate + Cis-hexadec-9-enoyl-[acyl-carrier protein] (n-C16:1) → 1-hexadec-9-enoyl-sn-glycerol 3-phosphate + Acyl carrier protein  (cytoplasm)
   Genes: fig|222.276.peg.2671

33. 1-hexadec-7-enoyl-sn-glycerol 3-phosphate O-acyltransferase (n-C16:1), EC 2.3.1.51
   Cis-hexadec-9-enoyl-[acyl-carrier protein] (n-C16:1) + 1-hexadec-9-enoyl-sn-glycerol 3-phosphate → 1,2-dihexadec-9-enoyl-sn-glycerol 3-phosphate + Acyl carrier protein  (cytoplasm)
   Genes: fig|222.276.peg.3387 or fig|222.276.peg.4619

34. CDP-diacylglycerol synthetase (n-C16:1), EC 2.7.7.41
   H+ + CTP + 1,2-dihexadec-9-enoyl-sn-glycerol 3-phosphate → CDP-1,2-dihexadec-9-enoylglycerol + Diphosphate  (cytoplasm)
   Genes: fig|222.276.peg.1471

35. Phosphatidylserine syntase (n-C16:1), EC 2.7.8.8
   CDP-1,2-dihexadec-9-enoylglycerol + L-Serine → H+ + Phosphatidylserine (dihexadec-9-enoyl, n-C16:1) + CMP  (cytoplasm)
   Genes: fig|222.276.peg.2848

36. Phosphatidylserine decarboxylase (n-C16:1), EC 4.1.1.65
   H+ + Phosphatidylserine (dihexadec-9-enoyl, n-C16:1) → Phosphatidylethanolamine (dihexadec-9enoyl, n-C16:1) + CO2  (cytoplasm)
   Genes: fig|222.276.peg.1018

37. Cyclopropane fatty acid synthase (Phosphatidylethanolamine, n-C16:0), EC 2.1.1.79
   2 S-Adenosyl-L-methionine + Phosphatidylethanolamine (dihexadec-9enoyl, n-C16:1) → 2 H+ + Cyclopropane phosphatidylethanolamine (dihexadec-9,10-cyclo-anoyl, n-C16:0 cyclo) + 2 S-Adenosyl-L-homocysteine  (cytoplasm)
   Genes: fig|222.276.peg.380 or fig|222.276.peg.5355 or fig|222.276.peg.4851

38. Phosphatidylglycerol synthase (n-C16:1), EC 2.7.8.5
   CDP-1,2-dihexadec-9-enoylglycerol + Glycerol 3-phosphate → H+ + Phosphatidylglycerophosphate (dihexadec-9-enoyl, n-C16:1) + CMP  (cytoplasm)
   Genes: fig|222.276.peg.5409

39. Phosphatidylglycerol phosphate phosphatase (n-C16:1), EC 3.1.3.27
   Phosphatidylglycerophosphate (dihexadec-9-enoyl, n-C16:1) + H2O → Phosphatidylglycerol (dihexadec-9-enoyl, n-C16:1) + Phosphate  (cytoplasm)
   Genes: fig|222.276.peg.4786

40. Cyclopropane fatty acid synthase (Phosphatidylglycerol, n-C16:0), EC 2.1.1.79
   Phosphatidylglycerol (dihexadec-9-enoyl, n-C16:1) + 2 S-Adenosyl-L-methionine → 2 H+ + 2 S-Adenosyl-L-homocysteine + Cyclopropane phosphatidylglycerol (dihexadec-9,10-cyclo-anoyl, n-C16:0 cyclo)  (cytoplasm)
   Genes: fig|222.276.peg.380 or fig|222.276.peg.5355 or fig|222.276.peg.4851

41. Glycerol-3-phosphate acyltransferase (C12:0), EC 2.3.1.15
   Glycerol 3-phosphate + Dodecanoyl-ACP (n-C12:0ACP) → 1-dodecanoyl-sn-glycerol 3-phosphate + Acyl carrier protein  (cytoplasm)
   Genes: fig|222.276.peg.2671

42. 1-tetradecanoyl-sn-glycerol 3-phosphate O-acyltransferase (n-C12:0), EC 2.3.1.51
   Dodecanoyl-ACP (n-C12:0ACP) + 1-dodecanoyl-sn-glycerol 3-phosphate → 1,2-didodecanoyl-sn-glycerol 3-phosphate + Acyl carrier protein  (cytoplasm)
   Genes: fig|222.276.peg.3387 or fig|222.276.peg.4619

43. CDP-diacylglycerol synthetase (n-C12:0), EC 2.7.7.41
   H+ + CTP + 1,2-didodecanoyl-sn-glycerol 3-phosphate → CDP-1,2-didodecanoylglycerol + Diphosphate  (cytoplasm)
   Genes: fig|222.276.peg.1471

44. Phosphatidylglycerol synthase (n-C12:0), EC 2.7.8.5
   CDP-1,2-didodecanoylglycerol + Glycerol 3-phosphate → H+ + CMP + Phosphatidylglycerophosphate (didodecanoyl, n-C12:0)  (cytoplasm)
   Genes: fig|222.276.peg.5409

45. Phosphatidylglycerol phosphate phosphatase (n-C14:0), EC 3.1.3.27
   H2O + Phosphatidylglycerophosphate (didodecanoyl, n-C12:0) → Phosphate + Phosphatidylglycerol (didodecanoyl, n-C12:0)  (cytoplasm)
   Genes: fig|222.276.peg.4786

46. Phosphatidylserine syntase (n-C12:0), EC 2.7.8.8
   CDP-1,2-didodecanoylglycerol + L-Serine → H+ + Phosphatidylserine (didodecanoyl, n-C12:0) + CMP  (cytoplasm)
   Genes: fig|222.276.peg.2848

47. Phosphatidylserine decarboxylase (n-C12:0), EC 4.1.1.65
   H+ + Phosphatidylserine (didodecanoyl, n-C12:0) → Phosphatidylethanolamine (didodecanoyl, n-C12:0) + CO2  (cytoplasm)
   Genes: fig|222.276.peg.1018

48. Acyl-phosphate:glycerol-3-phosphate acyltransferase (C12:0)
   Glycerol 3-phosphate + Dodecanoly-phosphate (n-C12:0) → H+ + Phosphate + 1-dodecanoyl-sn-glycerol 3-phosphate  (cytoplasm)
   Genes: fig|222.276.peg.869

49. Acyl-phosphate:glycerol-3-phosphate acyltransferase (C18:0)
   Glycerol 3-phosphate + Octadecanoyl-phosphate (n-C18:0) → H+ + Phosphate + 1-octadecanoyl-sn-glycerol 3-phosphate  (cytoplasm)
   Genes: fig|222.276.peg.869

50. 1-octadecanoyl-sn-glycerol 3-phosphate O-acyltransferase (n-C18:0), EC 2.3.1.51
   Octadecanoyl-ACP (n-C18:0ACP) + 1-octadecanoyl-sn-glycerol 3-phosphate → 1,2-dioctadecanoyl-sn-glycerol 3-phosphate + Acyl carrier protein  (cytoplasm)
   Genes: fig|222.276.peg.3387 or fig|222.276.peg.4619

51. CDP-diacylglycerol synthetase (n-C18:0), EC 2.7.7.41
   H+ + CTP + 1,2-dioctadecanoyl-sn-glycerol 3-phosphate → CDP-1,2-dioctadecanoylglycerol + Diphosphate  (cytoplasm)
   Genes: fig|222.276.peg.1471

52. Phosphatidylserine syntase (n-C18:0), EC 2.7.8.8
   L-Serine + CDP-1,2-dioctadecanoylglycerol → H+ + Phosphatidylserine (dioctadecanoyl, n-C18:0) + CMP  (cytoplasm)
   Genes: fig|222.276.peg.2848

53. Phosphatidylserine decarboxylase (n-C18:0), EC 4.1.1.65
   H+ + Phosphatidylserine (dioctadecanoyl, n-C18:0) → Phosphatidylethanolamine (dioctadecanoyl, n-C18:0) + CO2  (cytoplasm)
   Genes: fig|222.276.peg.1018

54. Acyl-phosphate:glycerol-3-phosphate acyltransferase (C16:1)
   Glycerol 3-phosphate + Hexadecanoyl-phosphate (n-C16:1) → H+ + Phosphate + 1-hexadec-9-enoyl-sn-glycerol 3-phosphate  (cytoplasm)
   Genes: fig|222.276.peg.869

55. Acyl-phosphate:glycerol-3-phosphate acyltransferase (C16:0)
   Glycerol 3-phosphate + Hexadecanoyl-phosphate (n-C16:0) → H+ + 1-hexadecanoyl-sn-glycerol 3-phosphate + Phosphate  (cytoplasm)
   Genes: fig|222.276.peg.869

56. Acyl-phosphate:glycerol-3-phosphate acyltransferase (C18:1)
   Glycerol 3-phosphate + Octadecanoyl-phosphate (n-C18:1) → 1-octadec-11-enoyl-sn-glycerol 3-phosphate + H+ + Phosphate  (cytoplasm)
   Genes: fig|222.276.peg.869

57. Acyl-phosphate:glycerol-3-phosphate acyltransferase (C14:1)
   Glycerol 3-phosphate + Tetradecanoyl-phosphate (n-C14:1) → H+ + Phosphate + 1-tetradec-7-enoyl-sn-glycerol 3-phosphate  (cytoplasm)
   Genes: fig|222.276.peg.869

58. Acyl-phosphate:glycerol-3-phosphate acyltransferase (C14:0)
   Glycerol 3-phosphate + Tetradecanoyl-phosphate (n-C14:0) → H+ + Phosphate + 1-tetradecanoyl-sn-glycerol 3-phosphate  (cytoplasm)
   Genes: fig|222.276.peg.869

59. Glycerol-3-phosphate acyltransferase (C18:0), EC 2.3.1.15
   Glycerol 3-phosphate + Octadecanoyl-ACP (n-C18:0ACP) → 1-octadecanoyl-sn-glycerol 3-phosphate + Acyl carrier protein  (cytoplasm)
   Genes: fig|222.276.peg.869

60. Glycerophosphodiester phosphodiesterase (Glycerophosphoinositol), EC 3.1.4.44
   H2O + Sn-Glycero-3-phospho-1-inositol → H+ + Glycerol 3-phosphate + Myo-Inositol  (cytoplasm)
   Genes: fig|222.276.peg.883

61. Glycerophosphodiester phosphodiesterase (Glycerophosphocholine), EC 3.1.4.46, 3.1.4.2
   H2O + Sn-Glycero-3-phosphocholine → H+ + Choline + Glycerol 3-phosphate  (periplasm)
   Genes: fig|222.276.peg.883

62. Glycerophosphodiester phosphodiesterase (Glycerophosphoserine), EC 3.1.4.46
   H2O + Glycerophosphoserine → H+ + L-Serine + Glycerol 3-phosphate  (periplasm)
   Genes: fig|222.276.peg.883

63. Glycerophosphodiester phosphodiesterase (Glycerophosphoglycerol), EC 3.1.4.46
   Glycerophosphoglycerol + H2O → H+ + Glycerol 3-phosphate + Glycerol  (cytoplasm)
   Genes: fig|222.276.peg.883

64. Lysophospholipase L2 (2-acylglycerophosphoethanolamine, n-C18:0), EC 3.1.1.5
   H2O + 2-Acyl-sn-glycero-3-phosphoethanolamine (n-C18:0) → H+ + Octadecanoate (n-C18:0) + Sn-Glycero-3-phosphoethanolamine  (cytoplasm)
   Genes: fig|222.276.peg.3527

65. Glycerophosphodiester phosphodiesterase (Glycerophosphoethanolamine), EC 3.1.4.46, 3.1.4.2
   Sn-Glycero-3-phosphoethanolamine + H2O → H+ + Glycerol 3-phosphate + Ethanolamine  (cytoplasm)
   Genes: fig|222.276.peg.883

66. 2-acyl-glycerophospho-glycerol acyltransferase (n-C18:0)
   Octadecanoate (n-C18:0) + 2-Acyl-sn-glycero-3-phosphoglycerol (n-C18:0) + ATP → Diphosphate + Phosphatidylglycerol (dioctadecanoyl, n-C18:0) + AMP  (cytoplasm)
   Genes: fig|222.276.peg.3408

67. 2-acyl-glycerophospho-ethanolamine acyltransferase (n-C18:0), EC 2.3.1.40
   Octadecanoate (n-C18:0) + ATP + 2-Acyl-sn-glycero-3-phosphoethanolamine (n-C18:0) → Diphosphate + Phosphatidylethanolamine (dioctadecanoyl, n-C18:0) + AMP  (cytoplasm)
   Genes: fig|222.276.peg.3129 or fig|222.276.peg.5633 or fig|222.276.peg.5379 or fig|222.276.peg.631 or fig|222.276.peg.5216 or fig|222.276.peg.3408

68. Apolipoprotein N-acyltransferase (phosphatidylethanolamine, periplasm)
   Applipoprotein + Phosphatidylethanolamine (dihexadecanoyl, n-C16:0) → Lipoprotein + 2-Acyl-sn-glycero-3-phosphoethanolamine (n-C16:0)  (periplasm)
   Genes: fig|222.276.peg.5105

69. Phosphatidylglycerol phosphate phosphatase (periplasm, n-C14:0)
   H2O + Phosphatidylglycerophosphate (ditetradecanoyl, n-C14:0) → Phosphatidylglycerol (ditetradecanoyl, n-C14:0) + Phosphate  (periplasm)
   Genes: fig|222.276.peg.4786

70. Cardiolipin synthase (periplasmic, n-C14:0)
   2 Phosphatidylglycerol (ditetradecanoyl, n-C14:0) ⇌ Cardiolipin (tetratetradecanoyl, n-C14:0) + Glycerol  (periplasm)
   Genes: fig|222.276.peg.1184 or fig|222.276.peg.4155 or fig|222.276.peg.5495

71. Cardiolipin synthase (periplasmic, n-C18:1)
   2 Phosphatidylglycerol (dioctadec-11-enoyl, n-C18:1) ⇌ Glycerol + Cardiolipin (tetraoctadec-11-enoyl, n-C18:1)  (periplasm)
   Genes: fig|222.276.peg.1184 or fig|222.276.peg.5495

72. Cardiolipin synthase (periplasmic, n-C14:1)
   2 Phosphatidylglycerol (ditetradec-7-enoyl, n-C14:1) ⇌ Cardiolipin (tetratetradec-7-enoyl, n-C14:1) + Glycerol  (periplasm)
   Genes: fig|222.276.peg.1184 or fig|222.276.peg.4155 or fig|222.276.peg.5495

73. Cardiolipin synthase (periplasmic, n-C16:1)
   2 Phosphatidylglycerol (dihexadec-9-enoyl, n-C16:1) ⇌ Glycerol + Cardiolipin (tetrahexadec-9-enoyl, n-C16:1)  (periplasm)

74. Cardiolipin hydrolase (periplasm, n-C16:1)
   H2O + Cardiolipin (tetrahexadec-9-enoyl, n-C16:1) → H+ + 1,2-dihexadec-9-enoyl-sn-glycerol 3-phosphate + Phosphatidylglycerol (dihexadec-9-enoyl, n-C16:1)  (periplasm)

75. Cardiolipin synthase (periplasmic, n-C16:0)
   2 Phosphatidylglycerol (dihexadecanoyl, n-C16:0) ⇌ Glycerol + Cardiolipin (tetrahexadecanoyl, n-C16:0)  (periplasm)
   Genes: fig|222.276.peg.1184

76. Cardiolipin synthase (periplasmic, n-C12:0)
   2 Phosphatidylglycerol (didodecanoyl, n-C12:0) ⇌ Cardiolipin (tetradodecanoyl, n-C12:0) + Glycerol  (periplasm)
   Genes: fig|222.276.peg.1184

77. Cardiolipin synthase (periplasmic, n-C18:0)
   2 Phosphatidylglycerol (dioctadecanoyl, n-C18:0) ⇌ Glycerol + Cardiolipin (tetraoctadecanoyl, n-C18:0)  (periplasm)
   Genes: fig|222.276.peg.1184

78. Phosphatidylglycerol phosphate phosphatase (periplasm, n-C14:1)
   H2O + Phosphatidylglycerophosphate (ditetradec-7-enoyl, n-C14:1) → Phosphatidylglycerol (ditetradec-7-enoyl, n-C14:1) + Phosphate  (periplasm)
   Genes: fig|222.276.peg.4786

79. Phospholipase A2 (phosphatidylglycerol, n-C14:1) (periplasm)
   H2O + Phosphatidylglycerol (ditetradec-7-enoyl, n-C14:1) → H+ + Tetradecenoate (n-C14:1) + 1-Acyl-sn-glycero-3-phosphoglycerol (n-C14:1)  (periplasm)
   Genes: fig|222.276.peg.5439

80. Lysophospholipase L1 (2-acylglycerophosphoglycerol, n-C14:1) (periplasm)
   H2O + 1-Acyl-sn-glycero-3-phosphoglycerol (n-C14:1) → H+ + Tetradecenoate (n-C14:1) + Glycerophosphoglycerol  (periplasm)
   Genes: fig|222.276.peg.886

81. Glycerophosphodiester phosphodiesterase (Glycerophosphoglycerol), EC 3.1.4.46
   H2O + Glycerophosphoglycerol → H+ + Glycerol + Glycerol 3-phosphate  (periplasm)
   Genes: fig|222.276.peg.883

Subsystem: Glycerophospholipid metabolism